Histidine metabolism in Acinetobacter baumannii AB 1536 8
Subsystem of AGORA2 Acinetobacter baumannii AB 1536 8, a genome-scale metabolic model of Acinetobacter baumannii AB 1536 8, version 2.01. It holds 17 reactions and 22 genes.

reaction | equation | compartment | EC | gene rule | PMID
ATP phosphoribosyltransferase | ATP + 5-Phospho-alpha-D-ribose 1-diphosphate => Diphosphate + 1-(5-Phosphoribosyl)-ATP | cytosol | 2.4.2.17 | 1221244.3.125_1.peg or 1221244.3.2400_2.peg | -
phosphoribosyl-ATP pyrophosphatase | H2O + 1-(5-Phosphoribosyl)-ATP => H+ + Diphosphate + 1-(5-Phosphoribosyl)-AMP | cytosol | 3.6.1.31 | 1221244.3.1217_5_4.peg | -
phosphoribosyl-AMP cyclohydrolase | H2O + 1-(5-Phosphoribosyl)-AMP => 1-(5-Phosphoribosyl)-5-[(5-phosphoribosylamino)methylideneamino]imidazole-4-carboxamide | cytosol | 3.5.4.19 | 1221244.3.1217_5_4.peg | -
1-(5-phosphoribosyl)-5-[(5-phosphoribosylamino)methylideneamino)imidazole-4-carboxamide isomerase | 1-(5-Phosphoribosyl)-5-[(5-phosphoribosylamino)methylideneamino]imidazole-4-carboxamide <=> 5-[(5-phospho-1-deoxyribulos-1-ylamino)methylideneamino]-1-(5-phosphoribosyl)imidazole-4-carboxamide | cytosol | 5.3.1.16 | 1221244.3.1157_6.peg | -
Imidazole-glycerol-3-phosphate synthase | L-glutamine + 5-[(5-phospho-1-deoxyribulos-1-ylamino)methylideneamino]-1-(5-phosphoribosyl)imidazole-4-carboxamide => 5-Amino-1-(5-Phospho-D-ribosyl)imidazole-4-carboxamide + D-erythro-1-(Imidazol-4-yl)glycerol 3-phosphate + L-glutamate + H+ | cytosol | 2.4.2.- | 1221244.3.1160_7.peg | -
imidazoleglycerol-phosphate dehydratase | D-erythro-1-(Imidazol-4-yl)glycerol 3-phosphate => H2O + 3-(Imidazol-4-yl)-2-oxopropyl phosphate | cytosol | 4.2.1.19 | 1221244.3.1161_8.peg | -
Histidinol-phosphate aminotransferase (EC 2.6.1.9) | 2-Oxoglutarate + L-Histidinol phosphate <=> L-glutamate + 3-(Imidazol-4-yl)-2-oxopropyl phosphate | cytosol | 2.6.1.9 | 1221244.3.123_9.peg | -
histidinol-phosphatase | H2O + L-Histidinol phosphate => L-Histidinol + phosphate | cytosol | 3.1.3.15 | - | -
histidinol dehydrogenase | H2O + L-Histidinol + 2 NAD+ => 3 H+ + L-histidine + 2 NADH | cytosol | 1.1.1.23 | 1221244.3.124_15.peg | -
Histidase | L-histidine => Ammonium + Urocanate | cytosol | 4.3.1.3 | B740_RS0108545 | -
Urocanase | H2O + Urocanate => 4-Imidazolone-5-propanoate | cytosol | 4.2.1.49 | B740_RS0108540 | -
Imidazolonepropionase | 4-Imidazolone-5-propanoate + H2O => N-Formimidoyl-L-glutamate + H+ | cytosol | 3.5.2.7 | B740_RS0108555 | -
formimidoylglutamase | N-Formimidoyl-L-glutamate + H2O + H+ => Formamide + L-glutamate | cytosol | 3.5.3.8 | B740_RS0108560 | -
L-histidinol:NAD+ oxidoreductase | L-Histidinol + NAD+ <=> H+ + L-Histidinal + NADH | cytosol | - | B740_RS0100650 | -
L-histidinal:NAD+ oxidoreductase | H2O + L-Histidinal + NAD+ => 2 H+ + L-histidine + NADH | cytosol | - | B740_RS0100650 | -
Imidazole Acetaldeyde Dehydrogenase | H2O + imidazole-4-acetaldehyde + NAD+ => 2 H+ + imidazol-4-ylacetate + NADH | cytosol | 1.2.1.3 | B740_RS0104580 or B740_RS0109855 or B740_RS0117630 or B740_RS0112340 or B740_RS0114850 or B740_RS0116105 or B740_RS0107235 or B740_RS0110680 | -
iad[c] amidohydrolase | H2O + Indole-3-acetamide => indole-3-acetate + Ammonium | cytosol | 3.5.1.4 | B740_RS0105625 | -

Genes: 1221244.3.125_1.peg, 1221244.3.2400_2.peg, B740_RS0108560, B740_RS0108545, 1221244.3.124_15.peg, B740_RS0100650, 1221244.3.123_9.peg, 1221244.3.1160_7.peg, 1221244.3.1161_8.peg, B740_RS0104580, B740_RS0109855, B740_RS0117630, B740_RS0112340, B740_RS0114850, B740_RS0116105, B740_RS0107235, B740_RS0110680, B740_RS0105625, B740_RS0108555, 1221244.3.1217_5_4.peg, 1221244.3.1157_6.peg, B740_RS0108540